Zymomonas_mobilis_subsp._mobilis_ZM4_SEED_model (yw595/SEED): Pyruvate metabolism II: acetyl-CoA, acetogenesis from pyruvate
Organism: Zymomonas mobilis subsp. mobilis ZM4 = ATCC 31821
3 reactions and 4 genes.

- Acetyl-CoA + Dihydrolipoamide <=> CoA + S-Acetyldihydrolipoamide in the cytosol. acetyl-CoA:enzyme N6-(dihydrolipoyl)lysine S-acetyltransferase (EC 2.3.1.12), encoded by peg.1006.
- Lipoamide + 2-Hydroxyethyl-ThPP <=> TPP + S-Acetyldihydrolipoamide in the cytosol. 2-(alpha-Hydroxyethyl)thiamine diphosphate:lipoamide (EC 1.2.4.1), encoded by peg.79 and peg.80.
- TPP + Acetaldehyde <=> 2-Hydroxyethyl-ThPP in the cytosol. rxn00544 (EC 4.1.1.1), encoded by peg.196.

Genes: peg.79, peg.80, peg.196, peg.1006